947 (emmaatlls/git_repository_emma): NAD Metabolism
Organism: an organism or community that the file does not name
3 reactions and 2 genes.
The model file names no subsystems; reactions are grouped by the subsystem or pathway that their identifiers have in BiGG, VMH, KEGG or MetaCyc, so a group may be only a fragment of its pathway.

reaction | equation | compartment | EC | gene rule | PMID
Nicotinate-mononucleotide adenylyltransferase | ATP + Deamino-NAD+ + L-Glutamine + H2O => AMP + L-Glutamate + H+ + NAD+ + Diphosphate | cytosol | 6.3.5.1 | BCAAOG_01989 | -
Nicotinamide ribonucleotide phosphohydrolase | H2O + NMN => Phosphate + N Ribosylnicotinamide | cytosol | 3.1.3.-, 3.1.3.5 | BCAAOG_00768 | -
5'-nucleotidase | H2O + Nicotinate D-ribonucleotide => Nicotinate D-ribonucleoside + Phosphate | cytosol | 3.1.3.-, 3.1.3.5 | BCAAOG_00768 | -

Genes: BCAAOG_01989, BCAAOG_00768